Pentose phosphate pathway in Anaerotignum lactatifermentans (metagenomic species pangenome msp_0242)
Subsystem of Gut microbiome atlas model msp_0242, a genome-scale metabolic model of Anaerotignum lactatifermentans (metagenomic species pangenome msp_0242). It holds 17 reactions.
The model file names no subsystems; reactions are grouped by the subsystem or pathway that their identifiers have in BiGG, VMH, KEGG or MetaCyc, so a group may be only a fragment of its pathway.

reaction | equation | compartment | EC | gene rule | PMID
ATP:D-ribose 5-phosphotransferase | ATP + D-Ribose → ADP + ribose-5-phosphate | cytosol | 2.7.1.15 | - | -
ATP:D-ribose-5-phosphate pyrophosphotransferase | ATP + ribose-5-phosphate → AMP + PRPP | cytosol | 2.7.6.1 | - | -
D-Ribose-5-phosphate ketol-isomerase | ribose-5-phosphate ⇌ D-Ribulose5-phosphate | cytosol | 5.3.1.6 | - | -
D-Ribulose-5-phosphate 3-epimerase | D-Ribulose5-phosphate ⇌ D-Xylulose5-phosphate | cytosol | 5.1.3.1 | - | -
D-Ribose 1,5-phosphomutase | Ribose 1-phosphate ⇌ ribose-5-phosphate | cytosol | 5.4.2.2, 5.4.2.7 | - | -
beta-D-Glucose:NAD+ 1-oxoreductase | NAD + beta-D-Glucose ⇌ NADH + H+ + Gluconolactone | cytosol | 1.1.1.47 | - | -
beta-D-Glucose:NADP+ 1-oxoreductase | NADP + beta-D-Glucose ⇌ NADPH + H+ + Gluconolactone | cytosol | 1.1.1.47 | - | -
ATP:2-dehydro-3-deoxy-D-gluconate 6-phosphotransferase | ATP + 2-keto-3-deoxygluconate → ADP + 2-Keto-3-deoxy-6-phosphogluconate | cytosol | 2.7.1.45 | - | -
ATP:D-Gluconate 6-phosphotransferase | ATP + GLCN → ADP + 6-Phospho-D-gluconate | cytosol | 2.7.1.12 | - | -
6-Phospho-D-glucono-1,5-lactone lactonohydrolase | H2O + 6-phospho-D-glucono-1-5-lactone → H+ + 6-Phospho-D-gluconate | cytosol | 3.1.1.31 | - | -
2-Deoxy-D-ribose 1-phosphate 1,5-phosphomutase | deoxyribose-1-phosphate ⇌ deoxyribose-5-phosphate | cytosol | 5.4.2.7 | - | -
2-Deoxy-D-ribose-5-phosphate acetaldehyde-lyase | deoxyribose-5-phosphate ⇌ Acetaldehyde + Glyceraldehyde3-phosphate | cytosol | 4.1.2.4 | - | -
Sedoheptulose-7-phosphate:D-glyceraldehyde-3-phosphate | Glyceraldehyde3-phosphate + Sedoheptulose7-phosphate → ribose-5-phosphate + D-Xylulose5-phosphate | cytosol | 2.2.1.1 | - | -
Sedoheptulose-7-phosphate:D-glyceraldehyde-3-phosphate | Glyceraldehyde3-phosphate + Sedoheptulose7-phosphate ⇌ D-fructose-6-phosphate + D-Erythrose4-phosphate | cytosol | 2.2.1.2 | - | -
Deoxyribokinase | ADP + deoxyribose-5-phosphate ⇌ ATP + Thyminose | cytosol | 2.7.1.15 | - | -
D-glucose:ubiquinone oxidoreductase | D-Glucose + Q → Gluconolactone + QH2 | cytosol | 1.1.5.2 | - | -
glycerate kinase | ATP + Glycerate → ADP + 2-Phospho-D-glycerate | cytosol | 2.7.1.31 | - | -